Gut microbiome atlas model msp_0416: Carotenoid biosynthesis
Organism: [Bacteroides] sp. CAG:709 (metagenomic species pangenome msp_0416)
5 reactions.
The model file names no subsystems; reactions are grouped by the subsystem or pathway that their identifiers have in BiGG, VMH, KEGG or MetaCyc, so a group may be only a fragment of its pathway.

reaction | equation | compartment | EC | gene rule | PMID
rxn07352 | S-Adenosyl-L-methionine + 3,4-Dehydrorhodopin => S-Adenosyl-homocysteine + H+ + Anhydrorhodovibrin | cytosol | 2.1.1.- | - | -
rxn07355 | S-Adenosyl-L-methionine + Hydroxyspirilloxanthin => S-Adenosyl-homocysteine + H+ + Spirilloxanthin | cytosol | 2.1.1.- | - | -
rxn07358 | S-Adenosyl-L-methionine + Rhodopin => S-Adenosyl-homocysteine + H+ + 3,4-Dihydroanhydrorhodovibrin | cytosol | 2.1.1.- | - | -
rxn07360 | S-Adenosyl-L-methionine + 3',4'-Dihydrorhodovibrin => S-Adenosyl-homocysteine + H+ + 3,4,3',4'-Tetrahydrospirilloxanthin | cytosol | 2.1.1.- | - | -
rxn07366 | S-Adenosyl-L-methionine + Demethylspheroidene => S-Adenosyl-homocysteine + H+ + Spheroidene | cytosol | 2.1.1.- | - | -